One subsystem of AGORA2 Escherichia coli KTE15, a genome-scale metabolic model of Escherichia coli KTE15, version 2.01: 133 reactions and 14 genes.

1. 10-methyl-trans-undec-2-enoyl-ACPNAD+ oxidoreductase (A-specific), EC 1.3.1.9
   10-methyl-trans-undec-2-enoyl-ACP + proton + Nicotinamide adenine dinucleotide - reduced → 10-methyl-undecanoyl-ACP + Nicotinamide adenine dinucleotide  (cytosol)
   Genes: WCU_RS18250

2. 10-methyl-undecanoyl-ACPmalonyl-[acyl-carrier-protein] C-acyltransferase (decarboxylating), EC 2.3.1.41
   10-methyl-undecanoyl-ACP + proton + Malonyl-[acyl-carrier protein] → 12-methyl-3-oxo-tridecanoyl-ACP + acyl carrier protein + Carbon dioxide  (cytosol)
   Genes: WCU_RS19495 and WCU_RS19515

3. 12-methyl-3-oxo-tridecanoyl-ACPNADP+ oxidoreductase, EC 1.1.1.100
   12-methyl-3-oxo-tridecanoyl-ACP + proton + Nicotinamide adenine dinucleotide phosphate - reduced ⇌ 12-methyl-3-hydroxy-tridecanoyl-ACP + Nicotinamide adenine dinucleotide phosphate  (cytosol)
   Genes: WCU_RS02400 or WCU_RS19505

4. Fatty-acyl-ACP synthase (n-C14:0ACP), reversed
   acyl carrier protein + Carbon dioxide + Water + Myristoyl-ACP (n-C14:0ACP) + 2 Nicotinamide adenine dinucleotide phosphate → Dodecanoyl-ACP (n-C12:0ACP) + 3 proton + Malonyl-[acyl-carrier protein] + 2 Nicotinamide adenine dinucleotide phosphate - reduced  (cytosol)

5. 3-oxoacyl-[acyl-carrier-protein] synthase (n-C14:0), EC 2.3.1.41
   Dodecanoyl-ACP (n-C12:0ACP) + proton + Malonyl-[acyl-carrier protein] → 3-Oxotetradecanoyl-[acyl-carrier protein] + acyl carrier protein + Carbon dioxide  (cytosol)
   Genes: (WCU_RS19515 and WCU_RS19495) or WCU_RS13315

6. 3-oxoacyl-[acyl-carrier-protein] reductase (n-C14:0), EC 1.1.1.100
   3-Oxotetradecanoyl-[acyl-carrier protein] + proton + Nicotinamide adenine dinucleotide phosphate - reduced ⇌ (R)-3-Hydroxytetradecanoyl-[acyl-carrier protein] + Nicotinamide adenine dinucleotide phosphate  (cytosol)
   Genes: WCU_RS02400 or WCU_RS19505

7. 3-hydroxyacyl-[acyl-carrier-protein] dehydratase (n-C14:0), EC 4.2.1.59
   (R)-3-Hydroxytetradecanoyl-[acyl-carrier protein] → Water + trans-Tetradec-2-enoyl-[acyl-carrier protein]  (cytosol)

8. enoyl-[acyl-carrier-protein] reductase (NADH) (n-C14:0), EC 1.3.1.9
   proton + Nicotinamide adenine dinucleotide - reduced + trans-Tetradec-2-enoyl-[acyl-carrier protein] → Myristoyl-ACP (n-C14:0ACP) + Nicotinamide adenine dinucleotide  (cytosol)
   Genes: WCU_RS18250

9. 3-oxoacyl-[acyl-carrier-protein] synthase (n-C16:0), EC 2.3.1.41
   proton + Malonyl-[acyl-carrier protein] + Myristoyl-ACP (n-C14:0ACP) → 3-Oxohexadecanoyl-[acyl-carrier protein] + acyl carrier protein + Carbon dioxide  (cytosol)
   Genes: (WCU_RS19495 and WCU_RS19515) or WCU_RS13315

10. 3-oxoacyl-[acyl-carrier-protein] reductase (n-C16:0), EC 1.1.1.100
   3-Oxohexadecanoyl-[acyl-carrier protein] + proton + Nicotinamide adenine dinucleotide phosphate - reduced ⇌ R-3-hydroxypalmitoyl-[acyl-carrier protein] + Nicotinamide adenine dinucleotide phosphate  (cytosol)
   Genes: WCU_RS19505 or WCU_RS02400

11. 3-hydroxyacyl-[acyl-carrier-protein] dehydratase (n-C16:0), EC 4.2.1.59
   R-3-hydroxypalmitoyl-[acyl-carrier protein] → Water + trans-Hexadec-2-enoyl-[acyl-carrier protein]  (cytosol)

12. enoyl-[acyl-carrier-protein] reductase (NADH) (n-C16:0), EC 1.3.1.9
   proton + Nicotinamide adenine dinucleotide - reduced + trans-Hexadec-2-enoyl-[acyl-carrier protein] → Nicotinamide adenine dinucleotide + Palmitoyl-ACP (n-C16:0ACP)  (cytosol)
   Genes: WCU_RS18250

13. 3-oxoacyl-[acyl-carrier-protein] synthase (n-C18:0), EC 2.3.1.41
   proton + Malonyl-[acyl-carrier protein] + Palmitoyl-ACP (n-C16:0ACP) → 3-Oxooctadecanoyl-[acyl-carrier protein] + acyl carrier protein + Carbon dioxide  (cytosol)
   Genes: WCU_RS19515 and WCU_RS19495

14. 3-oxoacyl-[acyl-carrier-protein] reductase (n-C18:0), EC 1.1.1.100
   3-Oxooctadecanoyl-[acyl-carrier protein] + proton + Nicotinamide adenine dinucleotide phosphate - reduced ⇌ (R)-3-Hydroxyoctadecanoyl-[acyl-carrier protein] + Nicotinamide adenine dinucleotide phosphate  (cytosol)
   Genes: WCU_RS02400 or WCU_RS19505

15. 3-hydroxyacyl-[acyl-carrier-protein] dehydratase (n-C18:0), EC 4.2.1.59
   (R)-3-Hydroxyoctadecanoyl-[acyl-carrier protein] → Water + trans-octadec-2-enoyl-[acyl-carrier protein]  (cytosol)

16. enoyl-[acyl-carrier-protein] reductase (NADH) (n-C18:0), EC 1.3.1.9
   proton + Nicotinamide adenine dinucleotide - reduced + trans-octadec-2-enoyl-[acyl-carrier protein] → Nicotinamide adenine dinucleotide + Octadecanoyl-ACP (n-C18:0ACP)  (cytosol)
   Genes: WCU_RS18250

17. 3-oxoacyl-[acyl-carrier-protein] synthase (n-C10:0), EC 2.3.1.41
   proton + Malonyl-[acyl-carrier protein] + Octanoyl-ACP (n-C8:0ACP) → 3-Oxodecanoyl-[acyl-carrier protein] + acyl carrier protein + Carbon dioxide  (cytosol)
   Genes: (WCU_RS19495 and WCU_RS19515) or WCU_RS13315

18. 3-oxoacyl-[acyl-carrier-protein] reductase (n-C10:0), EC 1.1.1.100
   3-Oxodecanoyl-[acyl-carrier protein] + proton + Nicotinamide adenine dinucleotide phosphate - reduced ⇌ (R)-3-Hydroxydecanoyl-[acyl-carrier protein] + Nicotinamide adenine dinucleotide phosphate  (cytosol)
   Genes: WCU_RS19505 or WCU_RS02400

19. 3-hydroxyacyl-[acyl-carrier-protein] dehydratase (n-C10:0), EC 4.2.1.59
   (R)-3-Hydroxydecanoyl-[acyl-carrier protein] → Water + trans-Dec-2-enoyl-[acyl-carrier protein]  (cytosol)

20. enoyl-[acyl-carrier-protein] reductase (NADH) (n-C10:0), EC 1.3.1.9
   proton + Nicotinamide adenine dinucleotide - reduced + trans-Dec-2-enoyl-[acyl-carrier protein] → Decanoyl-ACP (n-C10:0ACP) + Nicotinamide adenine dinucleotide  (cytosol)
   Genes: WCU_RS18250

21. 3-oxoacyl-[acyl-carrier-protein] synthase (n-C12:0), EC 2.3.1.41
   Decanoyl-ACP (n-C10:0ACP) + proton + Malonyl-[acyl-carrier protein] → 3-Oxododecanoyl-[acyl-carrier protein] + acyl carrier protein + Carbon dioxide  (cytosol)
   Genes: (WCU_RS19495 and WCU_RS19515) or WCU_RS13315

22. 3-oxoacyl-[acyl-carrier-protein] reductase (n-C12:0), EC 1.1.1.100
   3-Oxododecanoyl-[acyl-carrier protein] + proton + Nicotinamide adenine dinucleotide phosphate - reduced ⇌ (R)-3-Hydroxydodecanoyl-[acyl-carrier protein] + Nicotinamide adenine dinucleotide phosphate  (cytosol)
   Genes: WCU_RS02400 or WCU_RS19505

23. 3-hydroxyacyl-[acyl-carrier-protein] dehydratase (n-C12:0), EC 4.2.1.59
   (R)-3-Hydroxydodecanoyl-[acyl-carrier protein] → Water + trans-Dodec-2-enoyl-[acyl-carrier protein]  (cytosol)

24. enoyl-[acyl-carrier-protein] reductase (NADH) (n-C12:0), EC 1.3.1.9
   proton + Nicotinamide adenine dinucleotide - reduced + trans-Dodec-2-enoyl-[acyl-carrier protein] → Dodecanoyl-ACP (n-C12:0ACP) + Nicotinamide adenine dinucleotide  (cytosol)
   Genes: WCU_RS18250

25. 10-methyl-dodecanoyl-ACPmalonyl-[acyl-carrier-protein] C-acyltransferase (decarboxylating), EC 2.3.1.41
   10-methyl-dodecanoyl-ACP + proton + Malonyl-[acyl-carrier protein] → 12-methyl-3-oxo-tetra-decanoyl-ACP + acyl carrier protein + Carbon dioxide  (cytosol)
   Genes: WCU_RS19495 and WCU_RS19515

26. 12-methyl-3-oxo-tetra-decanoyl-ACPNADP+ oxidoreductase, EC 1.1.1.100
   12-methyl-3-oxo-tetra-decanoyl-ACP + proton + Nicotinamide adenine dinucleotide phosphate - reduced ⇌ 12-methyl-3-hydroxy-tetra-decanoyl-ACP + Nicotinamide adenine dinucleotide phosphate  (cytosol)
   Genes: WCU_RS02400 or WCU_RS19505

27. 12-methyl-3-hydroxy-tetra-decanoyl-ACP hydro-lyase, EC 4.2.1.59
   12-methyl-3-hydroxy-tetra-decanoyl-ACP → 12-methyl-trans-tetra-dec-2-enoyl-ACP + Water  (cytosol)

28. 12-methyl-trans-tetra-dec-2-enoyl-ACPNAD+ oxidoreductase (A-specific), EC 1.3.1.9
   12-methyl-trans-tetra-dec-2-enoyl-ACP + proton + Nicotinamide adenine dinucleotide - reduced → 12-methyl-tetra-decanoyl-ACP + Nicotinamide adenine dinucleotide  (cytosol)
   Genes: WCU_RS18250

29. 12-methyl-tetra-decanoyl-ACPmalonyl-[acyl-carrier-protein] C-acyltransferase (decarboxylating), EC 2.3.1.41
   12-methyl-tetra-decanoyl-ACP + proton + Malonyl-[acyl-carrier protein] → 14-methyl-3-oxo-hexa-decanoyl-ACP + acyl carrier protein + Carbon dioxide  (cytosol)
   Genes: WCU_RS19495 and WCU_RS19515

30. 14-methyl-3-oxo-hexa-decanoyl-ACPNADP+ oxidoreductase, EC 1.1.1.100
   14-methyl-3-oxo-hexa-decanoyl-ACP + proton + Nicotinamide adenine dinucleotide phosphate - reduced ⇌ 14-methyl-3-hydroxy-hexa-decanoyl-ACP + Nicotinamide adenine dinucleotide phosphate  (cytosol)
   Genes: WCU_RS02400 or WCU_RS19505

31. 14-methyl-3-hydroxy-hexa-decanoyl-ACP hydro-lyase, EC 4.2.1.59
   14-methyl-3-hydroxy-hexa-decanoyl-ACP → 14-methyl-trans-hexa-dec-2-enoyl-ACP + Water  (cytosol)

32. 14-methyl-trans-hexa-dec-2-enoyl-ACPNAD+ oxidoreductase (A-specific), EC 1.3.1.9
   14-methyl-trans-hexa-dec-2-enoyl-ACP + proton + Nicotinamide adenine dinucleotide - reduced → 14-methyl-hexa-decanoyl-ACP + Nicotinamide adenine dinucleotide  (cytosol)
   Genes: WCU_RS18250

33. 11-methyl-dodecanoyl-ACPmalonyl-[acyl-carrier-protein] C-acyltransferase (decarboxylating), EC 2.3.1.41
   11-methyl-dodecanoyl-ACP + proton + Malonyl-[acyl-carrier protein] → 13-methyl-3-oxo-tetra-decanoyl-ACP + acyl carrier protein + Carbon dioxide  (cytosol)
   Genes: WCU_RS19495 and WCU_RS19515

34. 13-methyl-3-oxo-tetra-decanoyl-ACPNADP+ oxidoreductase, EC 1.1.1.100
   13-methyl-3-oxo-tetra-decanoyl-ACP + proton + Nicotinamide adenine dinucleotide phosphate - reduced ⇌ 13-methyl-3-hydroxy-tetra-decanoyl-ACP + Nicotinamide adenine dinucleotide phosphate  (cytosol)
   Genes: WCU_RS19505 or WCU_RS02400

35. 13-methyl-3-hydroxy-tetra-decanoyl-ACP hydro-lyase, EC 4.2.1.59
   13-methyl-3-hydroxy-tetra-decanoyl-ACP → 13-methyl-trans-tetra-dec-2-enoyl-ACP + Water  (cytosol)

36. 13-methyl-trans-tetra-dec-2-enoyl-ACPNAD+ oxidoreductase (A-specific), EC 1.3.1.9
   13-methyl-trans-tetra-dec-2-enoyl-ACP + proton + Nicotinamide adenine dinucleotide - reduced → 13-methyl-tetra-decanoyl-ACP + Nicotinamide adenine dinucleotide  (cytosol)
   Genes: WCU_RS18250

37. 13-methyl-tetra-decanoyl-ACPmalonyl-[acyl-carrier-protein] C-acyltransferase (decarboxylating), EC 2.3.1.41
   13-methyl-tetra-decanoyl-ACP + proton + Malonyl-[acyl-carrier protein] → 15-methyl-3-oxo-hexa-decanoyl-ACP + acyl carrier protein + Carbon dioxide  (cytosol)
   Genes: WCU_RS19515 and WCU_RS19495

38. 15-methyl-3-oxo-hexa-decanoyl-ACPNADP+ oxidoreductase, EC 1.1.1.100
   15-methyl-3-oxo-hexa-decanoyl-ACP + proton + Nicotinamide adenine dinucleotide phosphate - reduced ⇌ 15-methyl-3-hydroxy-hexa-decanoyl-ACP + Nicotinamide adenine dinucleotide phosphate  (cytosol)
   Genes: WCU_RS19505 or WCU_RS02400

39. 15-methyl-3-hydroxy-hexa-decanoyl-ACP hydro-lyase, EC 4.2.1.59
   15-methyl-3-hydroxy-hexa-decanoyl-ACP → 15-methyl-trans-hexa-dec-2-enoyl-ACP + Water  (cytosol)

40. 15-methyl-trans-hexa-dec-2-enoyl-ACPNAD+ oxidoreductase (A-specific), EC 1.3.1.9
   15-methyl-trans-hexa-dec-2-enoyl-ACP + proton + Nicotinamide adenine dinucleotide - reduced → 15-methyl-hexa-decanoyl-ACP + Nicotinamide adenine dinucleotide  (cytosol)
   Genes: WCU_RS18250

41. 12-methyl-tridecanoyl-ACPmalonyl-[acyl-carrier-protein] C-acyltransferase (decarboxylating), EC 2.3.1.41
   12-methyl-tridecanoyl-ACP + proton + Malonyl-[acyl-carrier protein] → 14-methyl-3-oxo-pentadecanoyl-ACP + acyl carrier protein + Carbon dioxide  (cytosol)
   Genes: WCU_RS19495 and WCU_RS19515

42. 14-methyl-3-oxo-pentadecanoyl-ACPNADP+ oxidoreductase, EC 1.1.1.100
   14-methyl-3-oxo-pentadecanoyl-ACP + proton + Nicotinamide adenine dinucleotide phosphate - reduced ⇌ 14-methyl-3-hydroxy-pentadecanoyl-ACP + Nicotinamide adenine dinucleotide phosphate  (cytosol)
   Genes: WCU_RS19505 or WCU_RS02400

43. 2-methylpropionyl-ACPmalonyl-[acyl-carrier-protein] C-acyltransferase (decarboxylating), EC 2.3.1.41
   2-methylpropionyl-ACP,isobutyryl-ACP + proton + Malonyl-[acyl-carrier protein] → 4-methyl-3-oxo-pentanoyl-ACP + acyl carrier protein + Carbon dioxide  (cytosol)
   Genes: WCU_RS19515 and WCU_RS19495

44. 4-methyl-3-oxo-pentanoyl-ACPNADP+ oxidoreductase, EC 1.1.1.100
   4-methyl-3-oxo-pentanoyl-ACP + proton + Nicotinamide adenine dinucleotide phosphate - reduced ⇌ 4-methyl-3-hydroxy-pentanoyl-ACP + Nicotinamide adenine dinucleotide phosphate  (cytosol)
   Genes: WCU_RS02400 or WCU_RS19505

45. 3-methylbutanoyl-ACPmalonyl-[acyl-carrier-protein] C-acyltransferase (decarboxylating), EC 2.3.1.41
   3-methylbutanoyl-ACP,isovaleryl-ACP + proton + Malonyl-[acyl-carrier protein] → 5-methyl-3-oxo-hexanoyl-ACP + acyl carrier protein + Carbon dioxide  (cytosol)
   Genes: WCU_RS19495 and WCU_RS19515

46. 5-methyl-3-oxo-hexanoyl-ACPNADP+ oxidoreductase, EC 1.1.1.100
   5-methyl-3-oxo-hexanoyl-ACP + proton + Nicotinamide adenine dinucleotide phosphate - reduced ⇌ 5-methyl-3-hydroxy-hexanoyl-ACP + Nicotinamide adenine dinucleotide phosphate  (cytosol)
   Genes: WCU_RS02400 or WCU_RS19505

47. 5-methyl-3-hydroxy-hexanoyl-ACP hydro-lyase, EC 4.2.1.59
   5-methyl-3-hydroxy-hexanoyl-ACP → 5-methyl-trans-hex-2-enoyl-ACP + Water  (cytosol)

48. 5-methyl-trans-hex-2-enoyl-ACPNAD+ oxidoreductase (A-specific), EC 1.3.1.9
   5-methyl-trans-hex-2-enoyl-ACP + proton + Nicotinamide adenine dinucleotide - reduced → 5-methyl-hexanoyl-ACP + Nicotinamide adenine dinucleotide  (cytosol)
   Genes: WCU_RS18250

49. 5-methyl-hexanoyl-ACPmalonyl-[acyl-carrier-protein] C-acyltransferase (decarboxylating), EC 2.3.1.41
   5-methyl-hexanoyl-ACP + proton + Malonyl-[acyl-carrier protein] → 7-methyl-3-oxo-octanoyl-ACP + acyl carrier protein + Carbon dioxide  (cytosol)
   Genes: WCU_RS19495 and WCU_RS19515

50. 7-methyl-3-oxo-octanoyl-ACPNADP+ oxidoreductase, EC 1.1.1.100
   7-methyl-3-oxo-octanoyl-ACP + proton + Nicotinamide adenine dinucleotide phosphate - reduced ⇌ 7-methyl-3-hydroxy-octanoyl-ACP + Nicotinamide adenine dinucleotide phosphate  (cytosol)
   Genes: WCU_RS02400 or WCU_RS19505

51. 7-methyl-3-hydroxy-octanoyl-ACP hydro-lyase, EC 4.2.1.59
   7-methyl-3-hydroxy-octanoyl-ACP → 7-methyl-trans-oct-2-enoyl-ACP + Water  (cytosol)

52. 7-methyl-trans-oct-2-enoyl-ACPNAD+ oxidoreductase (A-specific), EC 1.3.1.9
   7-methyl-trans-oct-2-enoyl-ACP + proton + Nicotinamide adenine dinucleotide - reduced → 7-methyl-octanoyl-ACP + Nicotinamide adenine dinucleotide  (cytosol)
   Genes: WCU_RS18250

53. 7-methyl-octanoyl-ACPmalonyl-[acyl-carrier-protein] C-acyltransferase (decarboxylating), EC 2.3.1.41
   7-methyl-octanoyl-ACP + proton + Malonyl-[acyl-carrier protein] → 9-methyl-3-oxo-decanoyl-ACP + acyl carrier protein + Carbon dioxide  (cytosol)
   Genes: WCU_RS19495 and WCU_RS19515

54. 9-methyl-3-oxo-decanoyl-ACPNADP+ oxidoreductase, EC 1.1.1.100
   9-methyl-3-oxo-decanoyl-ACP + proton + Nicotinamide adenine dinucleotide phosphate - reduced ⇌ 9-methyl-3-hydroxy-decanoyl-ACP + Nicotinamide adenine dinucleotide phosphate  (cytosol)
   Genes: WCU_RS02400 or WCU_RS19505

55. 9-methyl-3-hydroxy-decanoyl-ACP hydro-lyase, EC 4.2.1.59
   9-methyl-3-hydroxy-decanoyl-ACP → 9-methyl-trans-dec-2-enoyl-ACP + Water  (cytosol)

56. 9-methyl-trans-dec-2-enoyl-ACPNAD+ oxidoreductase (A-specific), EC 1.3.1.9
   9-methyl-trans-dec-2-enoyl-ACP + proton + Nicotinamide adenine dinucleotide - reduced → 9-methyl-decanoyl-ACP + Nicotinamide adenine dinucleotide  (cytosol)
   Genes: WCU_RS18250

57. 9-methyl-decanoyl-ACPmalonyl-[acyl-carrier-protein] C-acyltransferase (decarboxylating), EC 2.3.1.41
   9-methyl-decanoyl-ACP + proton + Malonyl-[acyl-carrier protein] → 11-methyl-3-oxo-dodecanoyl-ACP + acyl carrier protein + Carbon dioxide  (cytosol)
   Genes: WCU_RS19495 and WCU_RS19515

58. 11-methyl-3-oxo-dodecanoyl-ACPNADP+ oxidoreductase, EC 1.1.1.100
   11-methyl-3-oxo-dodecanoyl-ACP + proton + Nicotinamide adenine dinucleotide phosphate - reduced ⇌ 11-methyl-3-hydroxy-dodecanoyl-ACP + Nicotinamide adenine dinucleotide phosphate  (cytosol)
   Genes: WCU_RS19505 or WCU_RS02400

59. 11-methyl-3-hydroxy-dodecanoyl-ACP hydro-lyase, EC 4.2.1.59
   11-methyl-3-hydroxy-dodecanoyl-ACP → 11-methyl-trans-dodec-2-enoyl-ACP + Water  (cytosol)

60. 11-methyl-trans-dodec-2-enoyl-ACPNAD+ oxidoreductase (A-specific), EC 1.3.1.9
   11-methyl-trans-dodec-2-enoyl-ACP + proton + Nicotinamide adenine dinucleotide - reduced → 11-methyl-dodecanoyl-ACP + Nicotinamide adenine dinucleotide  (cytosol)
   Genes: WCU_RS18250

61. 4-methyl-3-oxo-hexanoyl-ACPmalonyl-[acyl-carrier-protein] C-acyltransferase (decarboxylating), EC 2.3.1.41
   2-methylbutanoyl-ACP,2-methylbutyryl-ACP + proton + Malonyl-[acyl-carrier protein] → 4-methyl-3-oxo-hexanoyl-ACP + acyl carrier protein + Carbon dioxide  (cytosol)
   Genes: WCU_RS19495 and WCU_RS19515

62. 4-methyl-3-oxo-hexanoyl-ACPNADP+ oxidoreductase, EC 1.1.1.100
   4-methyl-3-oxo-hexanoyl-ACP + proton + Nicotinamide adenine dinucleotide phosphate - reduced ⇌ 4-methyl-3-hydroxy-hexanoyl-ACP + Nicotinamide adenine dinucleotide phosphate  (cytosol)
   Genes: WCU_RS19505 or WCU_RS02400

63. 4-methyl-3-hydroxy-hexanoyl-ACP hydro-lyase, EC 4.2.1.59
   4-methyl-3-hydroxy-hexanoyl-ACP → 4-methyl-trans-hex-2-enoyl-ACP + Water  (cytosol)

64. 4-methyl-trans-hex-2-enoyl-ACPNAD+ oxidoreductase (A-specific), EC 1.3.1.9
   4-methyl-trans-hex-2-enoyl-ACP + proton + Nicotinamide adenine dinucleotide - reduced → 4-methyl-hexanoyl-ACP + Nicotinamide adenine dinucleotide  (cytosol)
   Genes: WCU_RS18250

65. 4-methyl-hexanoyl-ACPmalonyl-[acyl-carrier-protein] C-acyltransferase (decarboxylating), EC 2.3.1.41
   4-methyl-hexanoyl-ACP + proton + Malonyl-[acyl-carrier protein] → 6-methyl-3-oxo-octanoyl-ACP + acyl carrier protein + Carbon dioxide  (cytosol)
   Genes: WCU_RS19495 and WCU_RS19515

66. 6-methyl-3-oxo-octanoyl-ACPNADP+ oxidoreductase, EC 1.1.1.100
   6-methyl-3-oxo-octanoyl-ACP + proton + Nicotinamide adenine dinucleotide phosphate - reduced ⇌ 6-methyl-3-hydroxy-octanoyl-ACP + Nicotinamide adenine dinucleotide phosphate  (cytosol)
   Genes: WCU_RS02400 or WCU_RS19505

67. 6-methyl-3-hydroxy-octanoyl-ACP hydro-lyase, EC 4.2.1.59
   6-methyl-3-hydroxy-octanoyl-ACP → 6-methyl-trans-oct-2-enoyl-ACP + Water  (cytosol)

68. 6-methyl-trans-oct-2-enoyl-ACPNAD+ oxidoreductase (A-specific), EC 1.3.1.9
   6-methyl-trans-oct-2-enoyl-ACP + proton + Nicotinamide adenine dinucleotide - reduced → 6-methyl-octanoyl-ACP + Nicotinamide adenine dinucleotide  (cytosol)
   Genes: WCU_RS18250

69. 6-methyl-octanoyl-ACPmalonyl-[acyl-carrier-protein] C-acyltransferase (decarboxylating), EC 2.3.1.41
   6-methyl-octanoyl-ACP + proton + Malonyl-[acyl-carrier protein] → 8-methyl-3-oxo-decanoyl-ACP + acyl carrier protein + Carbon dioxide  (cytosol)
   Genes: WCU_RS19495 and WCU_RS19515

70. 8-methyl-3-oxo-decanoyl-ACPNADP+ oxidoreductase, EC 1.1.1.100
   8-methyl-3-oxo-decanoyl-ACP + proton + Nicotinamide adenine dinucleotide phosphate - reduced ⇌ 8-methyl-3-hydroxy-decanoyl-ACP + Nicotinamide adenine dinucleotide phosphate  (cytosol)
   Genes: WCU_RS02400 or WCU_RS19505

71. 8-methyl-3-hydroxy-decanoyl-ACP hydro-lyase, EC 4.2.1.59
   8-methyl-3-hydroxy-decanoyl-ACP → 8-methyl-trans-dec-2-enoyl-ACP + Water  (cytosol)

72. 8-methyl-trans-dec-2-enoyl-ACPNAD+ oxidoreductase (A-specific), EC 1.3.1.9
   8-methyl-trans-dec-2-enoyl-ACP + proton + Nicotinamide adenine dinucleotide - reduced → 8-methyl-decanoyl-ACP + Nicotinamide adenine dinucleotide  (cytosol)
   Genes: WCU_RS18250

73. 8-methyl-decanoyl-ACPmalonyl-[acyl-carrier-protein] C-acyltransferase (decarboxylating), EC 2.3.1.41
   8-methyl-decanoyl-ACP + proton + Malonyl-[acyl-carrier protein] → 10-methyl-3-oxo-dodecanoyl-ACP + acyl carrier protein + Carbon dioxide  (cytosol)
   Genes: WCU_RS19515 and WCU_RS19495

74. 10-methyl-3-oxo-dodecanoyl-ACPNADP+ oxidoreductase, EC 1.1.1.100
   10-methyl-3-oxo-dodecanoyl-ACP + proton + Nicotinamide adenine dinucleotide phosphate - reduced ⇌ 10-methyl-3-hydroxy-dodecanoyl-ACP + Nicotinamide adenine dinucleotide phosphate  (cytosol)
   Genes: WCU_RS02400 or WCU_RS19505

75. 10-methyl-3-hydroxy-dodecanoyl-ACP hydro-lyase, EC 4.2.1.59
   10-methyl-3-hydroxy-dodecanoyl-ACP → 10-methyl-trans-dodec-2-enoyl-ACP + Water  (cytosol)

76. 10-methyl-trans-dodec-2-enoyl-ACPNAD+ oxidoreductase (A-specific), EC 1.3.1.9
   10-methyl-trans-dodec-2-enoyl-ACP + proton + Nicotinamide adenine dinucleotide - reduced → 10-methyl-dodecanoyl-ACP + Nicotinamide adenine dinucleotide  (cytosol)
   Genes: WCU_RS18250

77. 4-methyl-pentanoyl-ACPmalonyl-[acyl-carrier-protein] C-acyltransferase (decarboxylating), EC 2.3.1.41
   4-methyl-pentanoyl-ACP + proton + Malonyl-[acyl-carrier protein] → 6-methyl-3-oxo-heptanoyl-ACP + acyl carrier protein + Carbon dioxide  (cytosol)
   Genes: WCU_RS19495 and WCU_RS19515

78. 6-methyl-3-oxo-heptanoyl-ACPNADP+ oxidoreductase, EC 1.1.1.100
   6-methyl-3-oxo-heptanoyl-ACP + proton + Nicotinamide adenine dinucleotide phosphate - reduced ⇌ 6-methyl-3-hydroxy-heptanoyl-ACP + Nicotinamide adenine dinucleotide phosphate  (cytosol)
   Genes: WCU_RS19505 or WCU_RS02400

79. 3-oxoacyl-[acyl-carrier-protein] synthase (n-C6:0), EC 2.3.1.41
   Butyryl-ACP (n-C4:0ACP) + proton + Malonyl-[acyl-carrier protein] → 3-Oxohexanoyl-[acyl-carrier protein] + acyl carrier protein + Carbon dioxide  (cytosol)
   Genes: (WCU_RS19495 and WCU_RS19515) or WCU_RS13315

80. 3-oxoacyl-[acyl-carrier-protein] reductase (n-C6:0), EC 1.1.1.100
   3-Oxohexanoyl-[acyl-carrier protein] + proton + Nicotinamide adenine dinucleotide phosphate - reduced ⇌ (R)-3-Hydroxyhexanoyl-[acyl-carrier protein] + Nicotinamide adenine dinucleotide phosphate  (cytosol)
   Genes: WCU_RS19505 or WCU_RS02400

81. 3-hydroxyacyl-[acyl-carrier-protein] dehydratase (n-C6:0), EC 4.2.1.59
   (R)-3-Hydroxyhexanoyl-[acyl-carrier protein] → Water + trans-Hex-2-enoyl-[acyl-carrier protein]  (cytosol)

82. enoyl-[acyl-carrier-protein] reductase (NADH) (n-C6:0), EC 1.3.1.9
   proton + Nicotinamide adenine dinucleotide - reduced + trans-Hex-2-enoyl-[acyl-carrier protein] → Hexanoyl-ACP (n-C6:0ACP) + Nicotinamide adenine dinucleotide  (cytosol)
   Genes: WCU_RS18250

83. 3-oxoacyl-[acyl-carrier-protein] synthase (n-C8:0), EC 2.3.1.41
   proton + Hexanoyl-ACP (n-C6:0ACP) + Malonyl-[acyl-carrier protein] → 3-Oxooctanoyl-[acyl-carrier protein] + acyl carrier protein + Carbon dioxide  (cytosol)
   Genes: (WCU_RS19495 and WCU_RS19515) or WCU_RS13315

84. 3-oxoacyl-[acyl-carrier-protein] reductase (n-C8:0), EC 1.1.1.100
   3-Oxooctanoyl-[acyl-carrier protein] + proton + Nicotinamide adenine dinucleotide phosphate - reduced ⇌ (R)-3-Hydroxyoctanoyl-[acyl-carrier protein] + Nicotinamide adenine dinucleotide phosphate  (cytosol)
   Genes: WCU_RS02400 or WCU_RS19505

85. 3-hydroxyacyl-[acyl-carrier-protein] dehydratase (n-C8:0), EC 4.2.1.59
   (R)-3-Hydroxyoctanoyl-[acyl-carrier protein] → Water + trans-Oct-2-enoyl-[acyl-carrier protein]  (cytosol)

86. enoyl-[acyl-carrier-protein] reductase (NADH) (n-C8:0), EC 1.3.1.9
   proton + Nicotinamide adenine dinucleotide - reduced + trans-Oct-2-enoyl-[acyl-carrier protein] → Nicotinamide adenine dinucleotide + Octanoyl-ACP (n-C8:0ACP)  (cytosol)
   Genes: WCU_RS18250

87. 6-methyl-heptanoyl-ACPmalonyl-[acyl-carrier-protein] C-acyltransferase (decarboxylating), EC 2.3.1.41
   6-methyl-heptanoyl-ACP + proton + Malonyl-[acyl-carrier protein] → 8-methyl-3-oxo-nonanoyl-ACP + acyl carrier protein + Carbon dioxide  (cytosol)
   Genes: WCU_RS19495 and WCU_RS19515

88. 8-methyl-3-oxo-nonanoyl-ACPNADP+ oxidoreductase, EC 1.1.1.100
   8-methyl-3-oxo-nonanoyl-ACP + proton + Nicotinamide adenine dinucleotide phosphate - reduced ⇌ 8-methyl-3-hydroxy-nonanoyl-ACP + Nicotinamide adenine dinucleotide phosphate  (cytosol)
   Genes: WCU_RS02400 or WCU_RS19505

89. 8-methyl-nonanoyl-ACPmalonyl-[acyl-carrier-protein] C-acyltransferase (decarboxylating), EC 2.3.1.41
   8-methyl-nonanoyl-ACP + proton + Malonyl-[acyl-carrier protein] → 10-methyl-3-oxo-undecanoyl-ACP + acyl carrier protein + Carbon dioxide  (cytosol)
   Genes: WCU_RS19495 and WCU_RS19515

90. 10-methyl-3-oxo-undecanoyl-ACPNADP+ oxidoreductase, EC 1.1.1.100
   10-methyl-3-oxo-undecanoyl-ACP + proton + Nicotinamide adenine dinucleotide phosphate - reduced ⇌ 10-methyl-3-hydroxy-undecanoyl-ACP + Nicotinamide adenine dinucleotide phosphate  (cytosol)
   Genes: WCU_RS02400 or WCU_RS19505

91. beta-ketoacyl-ACP synthase, EC 2.3.1.41
   Acetyl-ACP + proton + Malonyl-[acyl-carrier protein] → acyl carrier protein + Acetoacetyl-ACP + Carbon dioxide  (cytosol)
   Genes: (WCU_RS19495 and WCU_RS19515) or WCU_RS13315

92. 3-oxoacyl-[acyl-carrier-protein] reductase (n-C4:0), EC 1.1.1.100
   Acetoacetyl-ACP + proton + Nicotinamide adenine dinucleotide phosphate - reduced ⇌ (3R)-3-Hydroxyacyl-[acyl-carrier protein] + Nicotinamide adenine dinucleotide phosphate  (cytosol)
   Genes: WCU_RS02400 or WCU_RS19505

93. 3-hydroxyacyl-[acyl-carrier-protein] dehydratase (n-C4:0), EC 4.2.1.59
   (3R)-3-Hydroxyacyl-[acyl-carrier protein] → But-2-enoyl-[acyl-carrier protein] + Water  (cytosol)

94. enoyl-[acyl-carrier-protein] reductase (NADH) (n-C4:0), EC 1.3.1.9
   But-2-enoyl-[acyl-carrier protein] + proton + Nicotinamide adenine dinucleotide - reduced → Butyryl-ACP (n-C4:0ACP) + Nicotinamide adenine dinucleotide  (cytosol)
   Genes: WCU_RS18250

95. 12-methyl-trans-tridec-2-enoyl-ACPNAD+ oxidoreductase (A-specific), EC 1.3.1.9
   12-methyl-trans-tridec-2-enoyl-ACP + proton + Nicotinamide adenine dinucleotide - reduced → 12-methyl-tridecanoyl-ACP + Nicotinamide adenine dinucleotide  (cytosol)
   Genes: WCU_RS18250

96. 14-methyl-trans-pentadec-2-enoyl-ACPNAD+ oxidoreductase (A-specific), EC 1.3.1.9
   14-methyl-trans-pentadec-2-enoyl-ACP + proton + Nicotinamide adenine dinucleotide - reduced → 14-methyl-pentadecanoyl-ACP + Nicotinamide adenine dinucleotide  (cytosol)
   Genes: WCU_RS18250

97. 4-methyl-trans-pent-2-enoyl-ACPNAD+ oxidoreductase (A-specific), EC 1.3.1.9
   4-methyl-trans-pent-2-enoyl-ACP + proton + Nicotinamide adenine dinucleotide - reduced → 4-methyl-pentanoyl-ACP + Nicotinamide adenine dinucleotide  (cytosol)
   Genes: WCU_RS18250

98. 6-methyl-trans-hept-2-enoyl-ACPNAD+ oxidoreductase (A-specific), EC 1.3.1.9
   6-methyl-trans-hept-2-enoyl-ACP + proton + Nicotinamide adenine dinucleotide - reduced → 6-methyl-heptanoyl-ACP + Nicotinamide adenine dinucleotide  (cytosol)
   Genes: WCU_RS18250

99. 8-methyl-trans-non-2-enoyl-ACPNAD+ oxidoreductase (A-specific), EC 1.3.1.9
   8-methyl-trans-non-2-enoyl-ACP + proton + Nicotinamide adenine dinucleotide - reduced → 8-methyl-nonanoyl-ACP + Nicotinamide adenine dinucleotide  (cytosol)
   Genes: WCU_RS18250

100. 3-hydroxyacyl-CoA dehydratase (3-hydroxyisobutyryl-CoA), EC 4.2.1.17
   2-Methylprop-2-enoyl-CoA + Water → (S)-3-Hydroxyisobutyryl-CoA  (cytosol)
   Genes: WCU_RS04875 or WP_001519183.1 or WCU_RS13230

101. 3-hydroxyacyl-CoA ((R)-3-hydroxybutanoyl-CoA), EC 4.2.1.55
   (R)-3-hydroxybutanoyl-CoA(4-) ⇌ crotonoyl-CoA(4-) + Water  (cytosol)
   Genes: WCU_RS02410

102. 3-hydroxyacyl-CoA dehydratase (3-hydroxybutanoyl-CoA), EC 4.2.1.17
   (S)-3-hydroxybutanoyl-CoA(4-) ⇌ crotonoyl-CoA(4-) + Water  (cytosol)
   Genes: WP_001519183.1 or WCU_RS04875 or WCU_RS13230

103. 2-Methylprop-2-enoyl-CoA (2-Methylbut-2-enoyl-CoA), EC 4.2.1.17
   2-methylcrotonoyl-CoA(4-) + Water ⇌ (2S,3S)-3-hydroxy-2-methylbutanoyl-CoA(4-)  (cytosol)
   Genes: WP_001519183.1 or WCU_RS04875 or WCU_RS13230

104. 3-hydroxyacyl-CoA dehydrogenase (2-Methylacetoacetyl-CoA), EC 1.1.1.35
   (2S,3S)-3-hydroxy-2-methylbutanoyl-CoA(4-) + Nicotinamide adenine dinucleotide ⇌ 2-methylacetoacetyl-CoA(4-) + proton + Nicotinamide adenine dinucleotide - reduced  (cytosol)
   Genes: ((WCU_RS04875 or WCU_RS13230) and unknown gene) or (WCU_RS13230 or WCU_RS04875)

105. Fatty-Acid- Coenzyme A Ligase (Tetradecanoate), EC 6.2.1.3
   ATP + Coenzyme A + tetradecanoate (n-C14:0) → AMP + Diphosphate + Tetradecanoyl-CoA (n-C14:0CoA)  (cytosol)
   Genes: WCU_RS16250 or WP_001295492.1

106. C160 Fatty Acid Activation, EC 6.2.1.3
   ATP + Coenzyme A + Hexadecanoate (n-C16:0) → AMP + Palmitoyl-CoA (n-C16:0CoA) + Diphosphate  (cytosol)
   Genes: WCU_RS16250 or WP_001295492.1

107. Fatty-Acid- Coenzyme A Ligase (Hexadecenoate)
   ATP + Coenzyme A + Hexadecenoate (n-C16:1) ⇌ AMP + Hexadecenoyl-CoA (n-C16:1CoA) + Diphosphate  (cytosol)
   Genes: WCU_RS16250 or WP_001295492.1

108. C180 Fatty Acid Activation, EC 6.2.1.3
   ATP + Coenzyme A + octadecanoate (n-C18:0) → AMP + Diphosphate + Stearoyl-CoA (n-C18:0CoA)  (cytosol)
   Genes: WP_001295492.1 or WCU_RS16250

109. C181 Fatty Acid Activation, EC 6.2.1.3
   ATP + Coenzyme A + octadecenoate (n-C18:1) → AMP + Octadecenoyl-CoA (n-C18:1CoA) + Diphosphate  (cytosol)
   Genes: WCU_RS16250 or WP_001295492.1

110. fatty-acid--CoA ligase (ANTEISO15), EC 6.2.1.3
   ATP + Coenzyme A + Fatty acid (Anteiso-C15:0) ⇌ fa4coa,Anteiso-C15:0 CoA Anteisopentadecanoyl-CoA + AMP + Diphosphate  (cytosol)
   Genes: WP_001295492.1 or WCU_RS16250

111. fatty-acid--CoA ligase (ANTEISO17), EC 6.2.1.3
   ATP + Coenzyme A + Fatty acid (Anteiso-C17:0) ⇌ fa12coa,Anteiso-C17:0 CoA Anteisoheptadecanoyl-CoA + AMP + Diphosphate  (cytosol)
   Genes: WCU_RS16250 or WP_001295492.1

112. fatty-acid--CoA ligase (ISO14), EC 6.2.1.3
   ATP + Coenzyme A + Fatty acid (Iso-C14:0) ⇌ AMP + fa1coa,Iso-C14:0 CoA Isotetradecanoyl-CoA + Diphosphate  (cytosol)
   Genes: WCU_RS16250 or WP_001295492.1

113. fatty-acid--CoA ligase (ISO15), EC 6.2.1.3
   ATP + Coenzyme A + Fatty acid (Iso-C15:0) ⇌ AMP + fa3coa,Iso-C15:0 CoA Isopentadecanoyl-CoA + Diphosphate  (cytosol)
   Genes: WCU_RS16250 or WP_001295492.1

114. fatty-acid--CoA ligase (ISO16), EC 6.2.1.3
   ATP + Coenzyme A + Fatty acid (iso-C16:0) ⇌ AMP + fa6coa,Iso-C16:0 CoA Isohexadecanoyl-CoA + Diphosphate  (cytosol)
   Genes: WCU_RS16250 or WP_001295492.1

115. fatty-acid--CoA ligase (ISO17), EC 6.2.1.3
   ATP + Coenzyme A + Fatty acid (Iso-C17:0) ⇌ AMP + fa11coa, Iso-C17:0 CoA Isoheptadecanoyl-CoA + Diphosphate  (cytosol)
   Genes: WP_001295492.1 or WCU_RS16250

116. 3-hydroxyacyl-CoA dehydrogenase (acetoacetyl-CoA), EC 1.1.1.35
   Acetoacetyl-CoA + proton + Nicotinamide adenine dinucleotide - reduced ⇌ (S)-3-hydroxybutanoyl-CoA(4-) + Nicotinamide adenine dinucleotide  (cytosol)
   Genes: ((WCU_RS04875 or WCU_RS13230) and unknown gene) or (WCU_RS13230 or WCU_RS04875)

117. 3-hydroxyacyl-CoA dehydrogenase (3-oxohexanoyl-CoA), EC 1.1.1.35
   3-Oxohexanoyl-CoA + proton + Nicotinamide adenine dinucleotide - reduced ⇌ (S)-3-Hydroxyhexanoyl-CoA + Nicotinamide adenine dinucleotide  (cytosol)
   Genes: ((WCU_RS13230 or WCU_RS04875) and unknown gene) or (WCU_RS13230 or WCU_RS04875)

118. 3-hydroxyacyl-CoA dehydrogenase (3-oxooctanoyl-CoA), EC 1.1.1.35
   3-Oxooctanoyl-CoA + proton + Nicotinamide adenine dinucleotide - reduced ⇌ (S)-3-Hydroxyoctanoyl-CoA + Nicotinamide adenine dinucleotide  (cytosol)
   Genes: (unknown gene and (WCU_RS04875 or WCU_RS13230)) or (WCU_RS04875 or WCU_RS13230)

119. 3-hydroxyacyl-CoA dehydratase (3-hydroxyoctanoyl-CoA), EC 4.2.1.17
   (S)-3-Hydroxyoctanoyl-CoA ⇌ Water + trans-Oct-2-enoyl-CoA  (cytosol)
   Genes: WCU_RS13230 or WCU_RS04875 or WP_001519183.1

120. 3-hydroxyacyl-CoA dehydrogenase (3-oxodecanoyl-CoA), EC 1.1.1.35
   3-Oxodecanoyl-CoA + proton + Nicotinamide adenine dinucleotide - reduced ⇌ (S)-3-Hydroxydecanoyl-CoA + Nicotinamide adenine dinucleotide  (cytosol)
   Genes: (unknown gene and (WCU_RS13230 or WCU_RS04875)) or (WCU_RS13230 or WCU_RS04875)

121. 3-hydroxyacyl-CoA dehydratase (3-hydroxydecanoyl-CoA), EC 4.2.1.17
   (S)-3-Hydroxydecanoyl-CoA ⇌ trans-Dec-2-enoyl-CoA + Water  (cytosol)
   Genes: WCU_RS04875 or WP_001519183.1 or WCU_RS13230

122. 3-hydroxyacyl-CoA dehydrogenase (3-oxododecanoyl-CoA), EC 1.1.1.35
   3-Oxododecanoyl-CoA + proton + Nicotinamide adenine dinucleotide - reduced ⇌ (S)-3-Hydroxydodecanoyl-CoA + Nicotinamide adenine dinucleotide  (cytosol)
   Genes: (unknown gene and (WCU_RS04875 or WCU_RS13230)) or (WCU_RS13230 or WCU_RS04875)

123. 3-hydroxyacyl-CoA dehydratase (3-hydroxydodecanoyl-CoA), EC 4.2.1.17
   (S)-3-Hydroxydodecanoyl-CoA ⇌ trans-Dodec-2-enoyl-CoA + Water  (cytosol)
   Genes: WP_001519183.1 or WCU_RS04875 or WCU_RS13230

124. 3-hydroxyacyl-CoA dehydrogenase (3-oxotetradecanoyl-CoA), EC 1.1.1.35
   3-Oxotetradecanoyl-CoA + proton + Nicotinamide adenine dinucleotide - reduced ⇌ (S)-3-Hydroxytetradecanoyl-CoA + Nicotinamide adenine dinucleotide  (cytosol)
   Genes: (unknown gene and (WCU_RS13230 or WCU_RS04875)) or (WCU_RS04875 or WCU_RS13230)

125. 3-hydroxyacyl-CoA dehydratase (3-hydroxytetradecanoyl-CoA), EC 4.2.1.17
   (S)-3-Hydroxytetradecanoyl-CoA ⇌ Water + trans-Tetradec-2-enoyl-CoA  (cytosol)
   Genes: WP_001519183.1 or WCU_RS04875 or WCU_RS13230

126. 3-hydroxyacyl-CoA dehydrogenase (3-oxohexadecanoyl-CoA), EC 1.1.1.35
   3-oxopalmitoyl-CoA(4-) + proton + Nicotinamide adenine dinucleotide - reduced ⇌ (S)-3-Hydroxyhexadecanoyl-CoA + Nicotinamide adenine dinucleotide  (cytosol)
   Genes: ((WCU_RS04875 or WCU_RS13230) and unknown gene) or (WCU_RS04875 or WCU_RS13230)

127. 3-hydroxyacyl-CoA dehydratase (3-hydroxyhexadecanoyl-CoA), EC 4.2.1.17
   (S)-3-Hydroxyhexadecanoyl-CoA ⇌ Water + trans-Hexadec-2-enoyl-CoA  (cytosol)
   Genes: WP_001519183.1 or WCU_RS04875 or WCU_RS13230

128. 3-hydroxyadipyl-CoA dehydrogenase (NADH), EC 1.1.1.35
   (3S)-3-Hydroxyadipyl-CoA + Nicotinamide adenine dinucleotide → proton + Nicotinamide adenine dinucleotide - reduced + 3-Oxoadipyl-CoA  (cytosol)
   Genes: (unknown gene and (WCU_RS13230 or WCU_RS04875)) or (WCU_RS13230 or WCU_RS04875)

129. Palmitoyl Coenzyme A Hydrolase
   docosanoylcoa + Water ⇌ Coenzyme A + Behenic acid + proton  (cytosol)
   Genes: WCU_RS14145 or WCU_RS23510

130. Palmitoyl Coenzyme A Hydrolase, EC 3.1.2.2
   Water + tetracosanoyl-CoA (n-C24:0CoA) ⇌ Coenzyme A + proton + lignocerate  (cytosol)
   Genes: WCU_RS14145 or WCU_RS23510

131. RE3237
   Water + nervonyl coenzyme A ⇌ Coenzyme A + proton + nervonate  (cytosol)
   Genes: WCU_RS14145 or WCU_RS23510

132. RE3238
   11-cis-eicosenoyl-CoA + Water ⇌ Eicosenoic acid + Coenzyme A + proton  (cytosol)
   Genes: WCU_RS23510 or WCU_RS14145

133. RE3239
   cis-13-docosenoyl-CoA + Water ⇌ Coenzyme A + docosenoic acid (C22:1) + proton  (cytosol)
   Genes: WCU_RS14145 or WCU_RS23510

Subsystem: Fatty acid synthesis